Model Exported from COBRA Toolbox (emilpaulitz/PCM): Riboflavin metabolism
Organism: Arabidopsis thaliana
12 reactions and 7 genes.

reaction | equation | compartment | EC | gene rule | PMID
R00425: GTP 7,8-8,9-dihydrolase (diphosphate-forming) | 4 H2O, water + Guanosine triphosphate <=> 2 Orthophosphate + Formate + H+, proton + 2,5-Diamino-6-(5-phospho-D-ribosylamino)pyrimidin-4(3H)-one | chloroplast | 3.5.4.25 | Lj0g3v0354109.1 | -
R07280: 5-amino-6-(5-phospho-D-ribitylamino)uracil phosphohydrolase | H2O, water + 5-Amino-6-(5'-phospho-D-ribitylamino)uracil <=> Orthophosphate + 2 H+, proton + 5-Amino-6-(1-D-ribitylamino)uracil | chloroplast | 3.1.3.104 | Lj2g3v2017680.1 or Lj2g3v2017680.2 or Lj2g3v2017680.3 | -
R07281: D-ribulose 5-phosphate formate-lyase (L-3,4-dihydroxybutan-2-one 4-phosphate-forming) | H+, proton + Ribulose 5-phosphate => Formate + L-3,4-Dihydroxybutan-2-one 4-phosphate | chloroplast | 4.1.99.12 | - | -
R04457: lumazine synthase; 2.5.1.78 | 5-Amino-6-(1-D-ribitylamino)uracil + L-3,4-Dihydroxybutan-2-one 4-phosphate <=> 2 H2O, water + Orthophosphate + 2 H+, proton + 6,7-Dimethyl-8-(D-ribityl)lumazine | chloroplast | 2.5.1.78 | Lj4g3v0227810.1 or Lj4g3v0227810.2 | -
R03459: diaminohydroxyphosphoribosylaminopyrimidine deaminase; 3.5.4.26 | H2O, water + H+, proton + 2,5-Diamino-6-(5-phospho-D-ribosylamino)pyrimidin-4(3H)-one => Ammonia + 5-Amino-6-(5'-phosphoribosylamino)uracil | chloroplast | 3.5.4.26 | - | -
R03458: aminodioxyphosphoribosylaminopyrimidine reductase; 1.1.1.193 | NADPH + H+, proton + 5-Amino-6-(5'-phosphoribosylamino)uracil => NADP+ + 5-Amino-6-(5'-phospho-D-ribitylamino)uracil | chloroplast | 1.1.1.193 | - | -
R00548: FMN phosphatase; 3.1.3.102 | H2O, water + FMN; Riboflavin-5-phosphate => Orthophosphate + 2 H+, proton + Riboflavin | chloroplast | 3.1.3.102 | Lj1g3v2809360.1 | -
R00549: riboflavin kinase; 2.7.1.26 | Adenosine 5-triphosphate + H+, proton + Riboflavin => Adenosine 5-diphosphate + FMN; Riboflavin-5-phosphate | chloroplast | 2.7.1.26 | - | -
R00161: FAD synthase; 2.7.7.2 | Adenosine 5-triphosphate + H+, proton + FMN; Riboflavin-5-phosphate => Diphosphate, Pyrophosphate + FAD; Flavin adenine dinucleotide | chloroplast | 2.7.7.2 | - | -
R09520: FADH2:NADP+ oxidoreductase | NADPH + H+, proton + FAD; Flavin adenine dinucleotide <=> NADP+ + FADH2 | chloroplast | 1.5.1.30, 1.5.1.45 | unknown gene | -
Tr_riboflav: riboflavin transporter | Riboflavin [chloroplast] => Riboflavin [cytosol] | several | - | - | -
R00066: riboflavin synthase; 2.5.1.9 | 2 6,7-Dimethyl-8-(D-ribityl)lumazine => 5-Amino-6-(1-D-ribitylamino)uracil + Riboflavin | chloroplast | 2.5.1.9 | - | -